One subsystem of Path2Models BMID000000140374, a genome-scale metabolic model of Pantoea ananatis (strain LMG 20103): 4 reactions and 5 genes.
The model assigns no subsystems; reactions are grouped by the KEGG pathway of their KEGG reaction, so a group may be only a fragment of its pathway. Arrows are two-way because the pipeline did not curate directions.

1. Glutathione: 15-HPETE oxidoreductase, EC 1.11.1.9
   15(S)-HPETE(1-) + 2 glutathione ⇌ glutathione disulfide(2-) + H2O + 15(S)-HETE(1-)  (intracellular)
   Genes: PANA_1617 or PANA_1703
   KEGG R07035

2. Glutathione: 5-HPETE oxidoreductase, EC 1.11.1.9
   2 glutathione + 5(S)-HPTE ⇌ glutathione disulfide(2-) + H2O + 5-hydroxy-6E,8Z,11Z,14Z-icosatetraenoate  (intracellular)
   Genes: PANA_1617 or PANA_1703
   KEGG R07034

3. Phosphatidylcholine 2-acylhydrolase, EC 3.1.1.4
   arachidonate + 1-acylglycerophosphocholine ⇌ a 1,2-diacyl-sn-glycero-3-phosphocholine + H2O  (intracellular)
   Genes: PANA_0176
   KEGG R01317

4. (5-Glutamyl)-peptide:amino-acid 5-glutamyltransferase, EC 2.3.2.2
   H(+) + an L-amino acid + leukotriene C4 ⇌ 5-L-glutamyl amino acid + leukotriene D4  (intracellular)
   Genes: PANA_0858 or PANA_3709
   KEGG R03867

Genes: PANA_1617, PANA_1703, PANA_0176, PANA_0858, PANA_3709

Subsystem: Arachidonic acid metabolism